Degradation of aromatic compounds - Candidatus Contubernalis alkaliaceticus
KEGG pathway calk01220
Organism: Candidatus Contubernalis alkaliaceticus (Prokaryotes > Bacteria > other Bacillota > Contubernalis)
The steps and any description are KEGG's general ones. This genome's genes are matched to them by orthology.
Class: Pathway map

Microorganisms are known to be capable of degrading diverse chemical substances including man-made chemicals in the environment that are mostly aromatic compounds. This diagram illustrates combination patterns of reaction modules for biodegradation of aromatic compounds, consisting of three main types of ring dihydroxylation modules, followed by meta- or ortho-cleavage modules, together with an optional preprocessing module for converting methyl group to carboxyl group on the aromatic ring.

## Reactions
  2-Hydroxymuconate <=> gamma-Oxalocrotonate (R03966, EC 5.3.2.6). Catalysed by 4-oxalocrotonate tautomerase: HUE98_04510.
  2-Hydroxy-5-methyl-cis,cis-muconate <=> 2-Oxo-5-methyl-cis-muconate (R05389, EC 5.3.2.6). Catalysed by 4-oxalocrotonate tautomerase: HUE98_04510.
  epsilon-Caprolactone => 6-Hydroxyhexanoic acid. epsilon-Caprolactone + H2O <=> 6-Hydroxyhexanoic acid (R03751, EC 3.1.1.83). Catalysed by epsilon-lactone hydrolase: HUE98_08200.
  (4R,7R)-4-Isopropenyl-7-methyl-2-oxo-oxepanone => (3R)-6-Hydroxy-3-isopropenyl-heptanoate. (4R,7R)-4-Isopropenyl-7-methyl-2-oxo-oxepanone + H2O <=> (3R)-6-Hydroxy-3-isopropenyl-heptanoate (R06390, EC 3.1.1.83). Catalysed by epsilon-lactone hydrolase: HUE98_08200.
